Betalain biosynthesis in Meiothermus ruber (strain ATCC 35948 / DSM 1279 / VKM B-1258 / 21)
Subsystem of Path2Models BMID000000140705, a genome-scale metabolic model of Meiothermus ruber (strain ATCC 35948 / DSM 1279 / VKM B-1258 / 21). It holds 1 reaction and 1 gene.
The model assigns no subsystems; reactions are grouped by the KEGG pathway of their KEGG reaction, so a group may be only a fragment of its pathway. Arrows are two-way because the pipeline did not curate directions.

- H(+) + L-dopa zwitterion <=> CO(2) + dopamine in the intracellular. 3,4-Dihydroxy-L-phenylalanine carboxy-lyase (EC 4.1.1.25, 4.1.1.28), encoded by Mrub_1738.